AGORA2 Cutibacterium acnes HL025PA1: Pyrimidine synthesis
Organism: Cutibacterium acnes HL025PA1
10 reactions and 12 genes.

1. Carbamoyl-Phosphate Synthase (Glutamine-Hydrolysing) (CBPS), EC 6.3.5.5
   2 ATP + L-glutamine + H2O + Bicarbonate => 2 ADP + Carbamoyl phosphate + L-glutamate + 2 H+ + phosphate  (cytosol)
   Genes: 765089.3.1694_1.peg or 765089.3.1695_4.peg

2. aspartate carbamoyltransferase (ASPCT), EC 2.1.3.2
   L-aspartate + Carbamoyl phosphate => N-Carbamoyl-L-aspartate + H+ + phosphate  (cytosol)
   Genes: 765089.3.1697_5.peg

3. Dihydroorotase (DHORTS), EC 3.5.2.3
   (S)-dihydroorotate + H2O <=> N-Carbamoyl-L-aspartate + H+  (cytosol)
   Genes: 765089.3.1696_6.peg

4. CTP Synthase (Glutamine) (CTPS2), EC 6.3.4.2
   ATP + L-glutamine + H2O + UTP => ADP + CTP + L-glutamate + 2 H+ + phosphate  (cytosol)
   Genes: 765089.3.1284_19.peg

5. Orotidine-5-phosphate pyrophosphate phosphoribosyltransferase (OROTPT), EC 2.4.2.10
   Orotate + 5-Phospho-alpha-D-ribose 1-diphosphate => Orotidine 5-phosphate + Diphosphate  (cytosol)
   Genes: 765089.3.1690_13.peg

6. Orotidine-5-Phosphate Decarboxylase (OMPDC), EC 4.1.1.23
   H+ + Orotidine 5-phosphate => CO2 + UMP  (cytosol)
   Genes: 765089.3.1691_14.peg

7. Uridine Kinase (ATP:Uridine) (URIK1), EC 2.7.1.213, 2.7.1.48
   ATP + Uridine => ADP + H+ + UMP  (cytosol)
   Genes: WP_002515978.1

8. uridine kinase (GTP:Uridine) (URIK2), EC 2.7.1.48
   GTP + Uridine => GDP + H+ + UMP  (cytosol)
   Genes: WP_002515978.1

9. uridine kinase (ITP:Uridine) (URIK3), EC 2.7.1.48
   ITP(3-) + Uridine => H+ + IDP(3-) + UMP  (cytosol)
   Genes: WP_002515978.1

10. yUMP synthetase (YUMPS), EC 4.2.1.70
   alpha-D-Ribose 5-phosphate + uracil <=> H2O + Pseudouridine 5-phosphate  (cytosol)
   Genes: (HMPREF9587_RS00450 and HMPREF9587_RS06230) or (unknown gene and HMPREF9587_RS05335 and unknown gene and HMPREF9587_RS02460 and unknown genes